Biosynthesis of various plant secondary metabolites - Streptomyces sp. CMC78
KEGG pathway stcm00999
Organism: Streptomyces sp. CMC78 (Prokaryotes > Bacteria > Actinomycetota > Streptomyces)
Derived from the reference map by orthology, which does not show that the pathway is active here.
Only part of this genome's gene assignments is listed here.
Class: Metabolism > Biosynthesis of other secondary metabolites

[Reactions]
L-Methionine => S-Adenosyl-L-methionine. Orthophosphate + Diphosphate + S-Adenosyl-L-methionine <=> ATP + L-Methionine + H2O (R00177, EC 2.5.1.6). Catalysed by S-adenosylmethionine synthetase: metK_1 (SCMC78_30170), metK_2 (SCMC78_64350).
cis-beta-D-Glucosyl-2-hydroxycinnamate => cis-2-Hydroxycinnamate. cis-beta-D-Glucosyl-2-hydroxycinnamate + H2O <=> cis-2-Hydroxycinnamate + D-Glucose (R04998, EC 3.2.1.21). Catalysed by beta-glucosidase: SCMC78_12020.
